TBepi4208_SEED_model (celawson87/reverseEcology): Valine, leucine and isoleucine biosynthesis
Organism: an organism or community that the file does not name
8 reactions and 6 genes.
The model file names no subsystems; reactions are grouped by the subsystem or pathway that their identifiers have in BiGG, VMH, KEGG or MetaCyc, so a group may be only a fragment of its pathway.

1. 2 3 Dihydroxy 3 methylpentanoate hydro lyase, EC 4.2.1.9
   2,3-Dihydroxy-3-methylvalerate → 3MOP + H2O  (cytosol_0)
   Genes: TBepi4208_CDS_206 or TBepi4208_CDS_819

2. 3-Isopropylmalate:NAD+ oxidoreductase, EC 1.1.1.85
   NAD + 3-Isopropylmalate ⇌ 2-isopropyl-3-oxosuccinate + H+ + NADH  (cytosol_0)
   Genes: TBepi4208_CDS_824

3. 2-Oxo-4-methyl-3-carboxypentanoate decarboxylation
   2-isopropyl-3-oxosuccinate + H+ → CO2 + 4MOP  (cytosol_0)
   Genes: unknown gene

4. 2 3 Dihydroxy 3 methylpentanoate NADP oxidoreductase, EC 1.1.1.86
   NADP + 2,3-Dihydroxy-3-methylvalerate ⇌ H+ + (R)-3-Hydroxy-3-methyl-2-oxopentanoate + NADPH  (cytosol_0)
   Genes: TBepi4208_CDS_822

5. (S)-2-Aceto-2-hydroxybutanoate:NADP+ oxidoreductase (isomerizing), EC 5.4.99.3
   2-Aceto-2-hydroxybutanoate ⇌ (R)-3-Hydroxy-3-methyl-2-oxopentanoate  (cytosol_0)
   Genes: TBepi4208_CDS_822

6. 2-Isopropylmalate hydro-lyase, EC 4.2.1.33
   2-Isopropylmalate ⇌ 2-Isopropylmaleate + H2O  (cytosol_0)
   Genes: TBepi4208_CDS_172 or TBepi4208_CDS_173

7. 3-Isopropylmalate hydro-lyase, EC 4.2.1.33
   3-Isopropylmalate ⇌ 2-Isopropylmaleate + H2O  (cytosol_0)
   Genes: TBepi4208_CDS_173 and TBepi4208_CDS_172

8. 2 3 Dihydroxy 3 methylbutanoate NADP oxidoreductase, EC 1.1.1.86
   NADP + 2,3-Dihydroxy-isovalerate ⇌ H+ + 2-Oxo-3-hydroxyisovalerate + NADPH  (cytosol_0)
   Genes: TBepi4208_CDS_822

Genes: TBepi4208_CDS_206, TBepi4208_CDS_819, TBepi4208_CDS_824, TBepi4208_CDS_822, TBepi4208_CDS_172, TBepi4208_CDS_173